One subsystem of 2702.93 (emmamglass/bacterialvaginosis_interactions), a genome-scale metabolic model of Gardnerella vaginalis: 4 reactions and 4 genes.
The model file names no subsystems; reactions are grouped by the subsystem or pathway that their identifiers have in BiGG, VMH, KEGG or MetaCyc, so a group may be only a fragment of its pathway.
Gene identifiers with a prefix, such as gvg:HMPREF0421_20841, appear to be sequence matches in KEGG and can belong to other species.

- 2-Phenyl-1,3-propanediol monocarbamate + NAD ⇌ 3-Carbamoyl-2-phenylpropionaldehyde + NADH + H+ in the cytosol. 2-phenyl-1,3-propanediol monocarbamate:NAD+ oxidoreductase (EC 1.1.1.1), encoded by gvg:HMPREF0421_20841 or mdx:BTO20_12475 or std:SPPN_10495.
- 4-Hydroxy-5-phenyltetrahydro-1,3-oxazin-2-one + NAD → 5-Phenyl-1,3-oxazinane-2,4-dione + NADH + H+ in the cytosol. 4-hydroxy-5-phenyltetrahydro-1,3-oxazin-2-one:NAD+ oxidoreductase (EC 1.1.1.1), encoded by gvg:HMPREF0421_20841 or mdx:BTO20_12475 or std:SPPN_10495.
- Aldophosphamide + NADH + H+ ⇌ Alcophosphamide + NAD in the cytosol. alcophosphamide:NAD+ oxidoreductase (EC 1.1.1.1), encoded by gvg:HMPREF0421_20841 or mdx:BTO20_12475 or std:SPPN_10495.
- GSH + Aldophosphamide ⇌ 4-Glutathionyl cyclophosphamide + H2O in the cytosol. 4-Glutathionyl Cyclophosphamide Hydrolase (EC 2.5.1.18), encoded by abs:AZOBR_p1130155.

Genes: gvg:HMPREF0421_20841, mdx:BTO20_12475, std:SPPN_10495, abs:AZOBR_p1130155

Subsystem: Drug metabolism - cytochrome P450